One subsystem of mit1002_rast_omegga.mdl.all_sequential_gf_bio1 (wosnat/alteromonas_curation_feb2025), a genome-scale metabolic model of an organism or community that the file does not name: 3 reactions and 1 gene.
The model file names no subsystems; reactions are grouped by the subsystem or pathway that their identifiers have in BiGG, VMH, KEGG or MetaCyc, so a group may be only a fragment of its pathway.

- S-Adenosyl-L-methionine + 2-Demethylmenaquinone 8 -> S-Adenosyl-homocysteine + H+ + Menaquinone 8 in the cytosol. S-adenosylmethione:2-demethylmenaquinone methyltransferase, no gene assigned. MetaNetX MNXR95823.
- NADH + 2 H+ + Riboflavin <-> NAD + Reduced riboflavin in the cytosol. reduced-riboflavin:NAD+ oxidoreductase (EC 1.5.1.41, 1.5.1.30), encoded by 3498_gene. Rhea 31458; KEGG R09750; MetaNetX MNXR99602.
- NADP + Reduced riboflavin <-> NADPH + 2 H+ + Riboflavin in the cytosol. reduced-riboflavin:NADP+ oxidoreductase (EC 1.5.1.41, 1.5.1.30), encoded by 3498_gene. Rhea 19380; KEGG R05707; MetaNetX MNXR99601.

Subsystem: Cofactor and Prosthetic Group Biosynthesis